A KEGG organism pathway
Organism: Endosymbiont of Bathymodiolus septemdierum (Prokaryotes > Bacteria > other Gammaproteobacteria > unclassified Gammaproteobacteria)
Projected from a reference pathway through KEGG orthologs, so not all of it need apply to this organism.

Reaction sequence 1:
1) Pyruvate + Thiamin diphosphate => 2-(alpha-Hydroxyethyl)thiamine diphosphate. Pyruvate + Thiamin diphosphate <=> 2-(alpha-Hydroxyethyl)thiamine diphosphate + CO2 (R00014, EC 1.2.4.1). Catalysed by pyruvate dehydrogenase E1 component: aceE (BSEPE_0828).
2) 2-(alpha-Hydroxyethyl)thiamine diphosphate + Enzyme N6-(lipoyl)lysine <=> [Dihydrolipoyllysine-residue acetyltransferase] S-acetyldihydrolipoyllysine + Thiamin diphosphate (R03270, EC 1.2.4.1). Catalysed by pyruvate dehydrogenase E1 component: aceE.
3) [Dihydrolipoyllysine-residue acetyltransferase] S-acetyldihydrolipoyllysine => Acetyl-CoA + Enzyme N6-(dihydrolipoyl)lysine. Acetyl-CoA + Enzyme N6-(dihydrolipoyl)lysine <=> CoA + [Dihydrolipoyllysine-residue acetyltransferase] S-acetyldihydrolipoyllysine (R02569, EC 2.3.1.12). Catalysed by pyruvate dehydrogenase E2 component (dihydrolipoyllysine-residue acetyltransferase): pdhC (BSEPE_0169).
Alternative to steps 1-3: Pyruvate => Acetyl-CoA. Pyruvate + CoA + NAD+ <=> Acetyl-CoA + CO2 + NADH + H+ (R00209, EC 1.2.1.104). Catalysed by pyruvate dehydrogenase E1 component: aceE; dihydrolipoyl dehydrogenase: pdhD (BSEPE_0168); pyruvate dehydrogenase E2 component (dihydrolipoyllysine-residue acetyltransferase): pdhC.
4) Enzyme N6-(dihydrolipoyl)lysine <=> Enzyme N6-(lipoyl)lysine. Enzyme N6-(dihydrolipoyl)lysine + NAD+ <=> Enzyme N6-(lipoyl)lysine + NADH + H+ (R07618, EC 1.8.1.4). Catalysed by dihydrolipoyl dehydrogenase: pdhD.

Reaction sequence 2:
1) Octanoyl-[acp] => [Lipoyl-carrier protein E2]-N6-octanoyl-L-lysine. Octanoyl-[acp] + Lipoyl-carrier protein E2 <=> [Lipoyl-carrier protein E2]-N6-octanoyl-L-lysine + Acyl-carrier protein (R12427, EC 2.3.1.181). Catalysed by lipoyl(octanoyl) transferase: lipB (BSEPE_0890).
2) [Lipoyl-carrier protein E2]-N6-octanoyl-L-lysine => Enzyme N6-(dihydrolipoyl)lysine. [Lipoyl-carrier protein E2]-N6-octanoyl-L-lysine + [Fe-S] cluster scaffold protein carrying a [4Fe-4S]2+ cluster + 2 S-Adenosyl-L-methionine + 2 Reduced [2Fe-2S] ferredoxin + 8 H+ <=> Enzyme N6-(dihydrolipoyl)lysine + [Fe-S] cluster scaffold protein + 2 Hydrogen sulfide + 4 Fe2+ + 2 L-Methionine + 2 5'-Deoxyadenosine + 2 Oxidized [2Fe-2S] ferredoxin (R12423, EC 2.8.1.8). Catalysed by lipoyl synthase: lipA (BSEPE_0891).
3) From the substrate of step 1: Octanoyl-[acp] => [Glycine cleavage system H]-N6-octanoyl-L-lysine. Octanoyl-[acp] + Glycine cleavage system H <=> [Glycine cleavage system H]-N6-octanoyl-L-lysine + Acyl-carrier protein (R12428, EC 2.3.1.181). Catalysed by lipoyl(octanoyl) transferase: lipB.
4) [Glycine cleavage system H]-N6-octanoyl-L-lysine => Dihydrolipoylprotein. [Glycine cleavage system H]-N6-octanoyl-L-lysine + [Fe-S] cluster scaffold protein carrying a [4Fe-4S]2+ cluster + 2 S-Adenosyl-L-methionine + 2 Reduced [2Fe-2S] ferredoxin + 8 H+ <=> Dihydrolipoylprotein + [Fe-S] cluster scaffold protein + 2 Hydrogen sulfide + 4 Fe2+ + 2 L-Methionine + 2 5'-Deoxyadenosine + 2 Oxidized [2Fe-2S] ferredoxin (R12424, EC 2.8.1.8). Catalysed by lipoyl synthase: lipA.

Reaction sequence 3:
1) Glycine + Lipoylprotein <=> [Protein]-S8-aminomethyldihydrolipoyllysine + CO2 (R03425, EC 1.4.4.2). Catalysed by glycine cleavage system P protein (glycine dehydrogenase): gcvP (BSEPE_1184).
2) [Protein]-S8-aminomethyldihydrolipoyllysine + Tetrahydrofolate <=> Dihydrolipoylprotein + 5,10-Methylenetetrahydrofolate + Ammonia (R04125, EC 2.1.2.10). Catalysed by glycine cleavage system T protein (aminomethyltransferase): gcvT (BSEPE_1299).
3) Dihydrolipoylprotein <=> Lipoylprotein. Dihydrolipoylprotein + NAD+ <=> Lipoylprotein + NADH + H+ (R03815, EC 1.8.1.4). Catalysed by dihydrolipoyl dehydrogenase: pdhD.
4) From the substrate of step 2: Glycine + Tetrahydrofolate => Ammonia + 5,10-Methylenetetrahydrofolate. Glycine + Tetrahydrofolate + NAD+ <=> 5,10-Methylenetetrahydrofolate + Ammonia + CO2 + NADH + H+ (R01221, EC 1.4.1.27). Catalysed by glycine cleavage system P protein (glycine dehydrogenase): gcvP; dihydrolipoyl dehydrogenase: pdhD; glycine cleavage system T protein (aminomethyltransferase): gcvT; glycine cleavage system H protein: gcvH (BSEPE_1298).

The pathway described above: Lipoic acid metabolism - Endosymbiont of Bathymodiolus septemdierum
KEGG pathway ebh00785
Class: Metabolism > Metabolism of cofactors and vitamins

Modules complete in this genome:
Glycine cleavage system (M00621)
Pyruvate oxidation, pyruvate => acetyl-CoA (M00307)
Lipoic acid biosynthesis, plants and bacteria, octanoyl-ACP => dihydrolipoyl-E2/H (M00881)
